Glycine and Serine Metabolism in Treponema socranskii subsp paredis ATCC 35535
Subsystem of EMBL GEMs Treponema socranskii subsp paredis ATCC 35535, a genome-scale metabolic model of Treponema socranskii subsp paredis ATCC 35535. It holds 7 reactions and 9 genes.
The model file names no subsystems; reactions are grouped by the subsystem or pathway that their identifiers have in BiGG, VMH, KEGG or MetaCyc, so a group may be only a fragment of its pathway.

- ATP + (R)-Glycerate → D-Glycerate 2-phosphate + ADP + H+ in the cytosol. Glycerate kinase (EC 2.7.1.31), encoded by WP_016521516.1.
- 3-Phospho-D-glycerate + NAD+ → 3-Phosphohydroxypyruvate + H+ + NADH in the cytosol. Phosphoglycerate dehydrogenase (EC 1.1.1.95), encoded by WP_016519687.1 or WP_016520774.1.
- 3-Phosphohydroxypyruvate + L-Glutamate → 2-Oxoglutarate + O-Phospho-L-serine in the cytosol. Phosphoserine transaminase (EC 2.6.1.52), encoded by WP_016520775.1.
- H2O + O-Phospho-L-serine → Phosphate + L-Serine in the cytosol. Phosphoserine phosphatase (L-serine) (EC 3.1.3.3), encoded by WP_016520844.1 or WP_040770105.1.
- L-Serine + 5,6,7,8-Tetrahydrofolate ⇌ Glycine + H2O + 5,10-Methylenetetrahydrofolate in the cytosol. Glycine hydroxymethyltransferase, reversible (EC 2.1.2.1), encoded by WP_016521870.1.
- L-Serine → Ammonium + Pyruvate in the cytosol. L-serine deaminase (EC 4.3.1.19), encoded by WP_016521968.1 and WP_016521969.1.
- NAD+ + L-Threonine → L-2-Amino-3-oxobutanoate + H+ + NADH in the cytosol. L-threonine dehydrogenase (EC 1.1.1.103), no gene assigned.